AGORA 1.03 Brevibacterium massiliense 5401308: Transport, extracellular
Organism: Brevibacterium massiliense 5401308
129 reactions and 74 genes.

reaction | equation | compartment | EC | gene rule | PMID
12DGR180ti: 1,2 diacylglycerol transport (extracellular to cytoplasm, n-C18:0) | 1,2-Diacyl-sn-glycerol (dioctadecanoyl, n-C18:0) [extracellular space] → 1,2-Diacyl-sn-glycerol (dioctadecanoyl, n-C18:0) [cytosol] | several | - | - | -
2DMMQ8abc: 2-Demethylmenaquinone 8 uptake via ABC transporter | 2-Demethylmenaquinone 8 [extracellular space] + ATP [cytosol] + Water [cytosol] → 2-Demethylmenaquinone 8 [cytosol] + ADP [cytosol] + proton [cytosol] + hydrogenphosphate [cytosol] | several | - | - | -
2OBUTt2r: 2-Oxobutanoate transport via proton symport, reversible | 2-Oxobutanoate [extracellular space] + proton [extracellular space] ⇌ 2-Oxobutanoate [cytosol] + proton [cytosol] | several | - | - | -
3MOPt2r: 3-Methyl-2-oxopentanoate transport via proton symport reversible | 3-methyl-2-oxopentanoate [extracellular space] + proton [extracellular space] ⇌ 3-methyl-2-oxopentanoate [cytosol] + proton [cytosol] | several | - | - | -
4ABZt2: 4-aminobenzoic acid transport via proton symport | 4-Aminobenzoate [extracellular space] + proton [extracellular space] → 4-Aminobenzoate [cytosol] + proton [cytosol] | several | - | - | -
ACACt2: Acetoacetate Transport via Proton Symport | acetoacetate [extracellular space] + proton [extracellular space] ⇌ acetoacetate [cytosol] + proton [cytosol] | several | - | g.25151.CDS.1408 or g.25151.CDS.1986 | -
ACALDt: Acetaldehyde Reversible Transport | acetaldehyde [extracellular space] ⇌ acetaldehyde [cytosol] | several | - | - | -
ACt2r: Acetate Reversible Transport via Proton Symport | acetate [extracellular space] + proton [extracellular space] ⇌ acetate [cytosol] + proton [cytosol] | several | - | - | -
ALAASPabc: L-alanyl-L-aspartate transport via ABC system | L-alanyl-L-aspartate [extracellular space] + ATP [cytosol] + Water [cytosol] → ADP [cytosol] + L-alanyl-L-aspartate [cytosol] + proton [cytosol] + hydrogenphosphate [cytosol] | several | - | g.25151.CDS.110 or (g.25151.CDS.1744 or g.25151.CDS.1387 or g.25151.CDS.1776 or g.25151.CDS.29) or g.25151.CDS.1173 or (g.25151.CDS.1209 or g.25151.CDS.1523 or g.25151.CDS.249) | -
ALAGLNabc: L-alanyl-L-glutamine transport via ABC system | L-alanyl-L-glutamine [extracellular space] + ATP [cytosol] + Water [cytosol] → ADP [cytosol] + L-alanyl-L-glutamine [cytosol] + proton [cytosol] + hydrogenphosphate [cytosol] | several | - | g.25151.CDS.110 or (g.25151.CDS.1744 or g.25151.CDS.1387 or g.25151.CDS.29 or g.25151.CDS.1776) or g.25151.CDS.1173 or (g.25151.CDS.249 or g.25151.CDS.1523 or g.25151.CDS.1209) | -
ALAGLUabc: L-alanyl-L-glutamate transport via ABC system | L-alanyl-L-glutamate [extracellular space] + ATP [cytosol] + Water [cytosol] → ADP [cytosol] + L-alanyl-L-glutamate [cytosol] + proton [cytosol] + hydrogenphosphate [cytosol] | several | - | g.25151.CDS.110 or (g.25151.CDS.1744 or g.25151.CDS.29 or g.25151.CDS.1776 or g.25151.CDS.1387) or g.25151.CDS.1173 or (g.25151.CDS.1523 or g.25151.CDS.249 or g.25151.CDS.1209) | -
ALAGLYabc: L-alanylglycine transport via ABC system | L-alanylglycine [extracellular space] + ATP [cytosol] + Water [cytosol] → ADP [cytosol] + L-alanylglycine [cytosol] + proton [cytosol] + hydrogenphosphate [cytosol] | several | - | g.25151.CDS.110 or (g.25151.CDS.1776 or g.25151.CDS.29 or g.25151.CDS.1387 or g.25151.CDS.1744) or g.25151.CDS.1173 or (g.25151.CDS.1523 or g.25151.CDS.249 or g.25151.CDS.1209) | -
ALAHISabc: L-alanyl-L-histidine transport via ABC system | L-alanyl-L-histidine [extracellular space] + ATP [cytosol] + Water [cytosol] → ADP [cytosol] + L-alanyl-L-histidine [cytosol] + proton [cytosol] + hydrogenphosphate [cytosol] | several | - | g.25151.CDS.110 or (g.25151.CDS.1387 or g.25151.CDS.29 or g.25151.CDS.1776 or g.25151.CDS.1744) or g.25151.CDS.1173 or (g.25151.CDS.249 or g.25151.CDS.1523 or g.25151.CDS.1209) | -
ALALEUabc: L-alanyl-L-leucine transport via ABC system | L-alanyl-L-leucine [extracellular space] + ATP [cytosol] + Water [cytosol] → ADP [cytosol] + L-alanyl-L-leucine [cytosol] + proton [cytosol] + hydrogenphosphate [cytosol] | several | - | g.25151.CDS.110 or (g.25151.CDS.1387 or g.25151.CDS.29 or g.25151.CDS.1776 or g.25151.CDS.1744) or g.25151.CDS.1173 or (g.25151.CDS.1209 or g.25151.CDS.1523 or g.25151.CDS.249) | -
ALATHRabc: L-alanyl-L-threonine transport via ABC system | L-alanyl-L-threonine [extracellular space] + ATP [cytosol] + Water [cytosol] → ADP [cytosol] + L-alanyl-L-threonine [cytosol] + proton [cytosol] + hydrogenphosphate [cytosol] | several | - | g.25151.CDS.110 or (g.25151.CDS.1744 or g.25151.CDS.1387 or g.25151.CDS.29 or g.25151.CDS.1776) or g.25151.CDS.1173 or (g.25151.CDS.249 or g.25151.CDS.1523 or g.25151.CDS.1209) | -
ALAt2r: L-Alanine Reversible Transport via Proton Symport | L-alanine [extracellular space] + proton [extracellular space] ⇌ L-alanine [cytosol] + proton [cytosol] | several | - | - | -
ARGt2: L arginine transport in via proton symport | L-argininium(1+) [extracellular space] + proton [extracellular space] → L-argininium(1+) [cytosol] + proton [cytosol] | several | - | g.25151.CDS.976 | -
ARSENBabc: arsenobetaine transport in via ABC system | Arsenobetaine [extracellular space] + ATP [cytosol] + Water [cytosol] → ADP [cytosol] + Arsenobetaine [cytosol] + proton [cytosol] + hydrogenphosphate [cytosol] | several | - | unknown gene and g.25151.CDS.754 and unknown gene | -
ASNt2r: L-asparagine reversible transport via proton symport | L-asparagine [extracellular space] + proton [extracellular space] ⇌ L-asparagine [cytosol] + proton [cytosol] | several | - | - | -
ASPt2r: L-aspartate reversible transport via proton symport | L-aspartate(1-) [extracellular space] + proton [extracellular space] ⇌ L-aspartate(1-) [cytosol] + proton [cytosol] | several | - | - | -
BTNabc: Biotin transport via ABC system | ATP [cytosol] + Biotin [extracellular space] + Water [cytosol] → ADP [cytosol] + Biotin [cytosol] + proton [cytosol] + hydrogenphosphate [cytosol] | several | - | g.25151.CDS.2015 | -
BUTt2: Butyrate transport via proton symport | butyrate [extracellular space] + proton [extracellular space] → butyrate [cytosol] + proton [cytosol] | several | - | g.25151.CDS.1408 or g.25151.CDS.1986 | -
CAt4i: Calcium transport via proton antiport, irreversible | calcium(2+) [extracellular space] + proton [cytosol] → calcium(2+) [cytosol] + proton [extracellular space] | several | - | unknown gene | -
CD2abc1: cadmium transport out via ABC system | ATP [cytosol] + Cadmium [cytosol] + Water [cytosol] → ADP [cytosol] + Cadmium [extracellular space] + proton [cytosol] + hydrogenphosphate [cytosol] | several | 3.6.3.3, 3.6.3.46 | g.25151.CDS.1108 or g.25151.CDS.148 or g.25151.CDS.1552 or g.25151.CDS.403 or g.25151.CDS.399 or g.25151.CDS.1571 | -
CD2t6r: cadmium transport out via antiport, reversible | Cadmium [cytosol] + proton [extracellular space] + potassium [extracellular space] ⇌ Cadmium [extracellular space] + proton [cytosol] + potassium [cytosol] | several | - | g.25151.CDS.1963 | -
Kt1r: potassium transport via uniport reversible (facilitated diffusion) | potassium [extracellular space] ⇌ potassium [cytosol] | several | - | g.25151.CDS.1281 | -
Kt3: potassium proton antiporter irreversible | proton [extracellular space] + potassium [cytosol] → proton [cytosol] + potassium [extracellular space] | several | - | g.25151.CDS.517 or (g.25151.CDS.1086 or g.25151.CDS.1933 or g.25151.CDS.664) | -
ZN2t4: Zinc transport out via antiport | proton [extracellular space] + potassium [extracellular space] + Zinc [cytosol] ⇌ proton [cytosol] + potassium [cytosol] + Zinc [extracellular space] | several | - | g.25151.CDS.1963 | -
ZNabc: zinc transport via ABC system | ATP [cytosol] + Water [cytosol] + Zinc [extracellular space] → ADP [cytosol] + proton [cytosol] + hydrogenphosphate [cytosol] + Zinc [cytosol] | several | 3.6.3.5 | g.25151.CDS.950 and (g.25151.CDS.603 or g.25151.CDS.1337) and (g.25151.CDS.1275 or g.25151.CDS.861) | -
CGLYabc: L-cysteinylglycine transport via ABC system | ATP [cytosol] + L-cysteinylglycine [extracellular space] + Water [cytosol] → ADP [cytosol] + L-cysteinylglycine [cytosol] + proton [cytosol] + hydrogenphosphate [cytosol] | several | - | g.25151.CDS.110 or (g.25151.CDS.1776 or g.25151.CDS.29 or g.25151.CDS.1387 or g.25151.CDS.1744) or g.25151.CDS.1173 or (g.25151.CDS.1209 or g.25151.CDS.249 or g.25151.CDS.1523) | -
CHLt2r: choline transport via proton symport, reversible | Choline [extracellular space] + proton [extracellular space] ⇌ Choline [cytosol] + proton [cytosol] | several | - | g.25151.CDS.1622 or g.25151.CDS.323 or g.25151.CDS.772 | -
CO2t: CO2 Transporter via Diffusion | carbon dioxide [extracellular space] ⇌ carbon dioxide [cytosol] | several | - | unknown gene | -
COBALTt5: cobalt transport in/out via permease (no H+) | Co2+ [cytosol] ⇌ Co2+ [extracellular space] | several | - | g.25151.CDS.1604 | -
CSNt6: cytosine transport inout via proton symporter | cytosine [extracellular space] + proton [extracellular space] ⇌ cytosine [cytosol] + proton [cytosol] | several | - | - | -
CTBTabc: Crotono-betaine ABC transport | ATP [cytosol] + crotonobetaine [extracellular space] + Water [cytosol] → ADP [cytosol] + crotonobetaine [cytosol] + proton [cytosol] + hydrogenphosphate [cytosol] | several | - | unknown gene and g.25151.CDS.754 and unknown gene | -
CYSt2r: L-cysteine reversible transport via proton symport | L-cysteine [extracellular space] + proton [extracellular space] ⇌ L-cysteine [cytosol] + proton [cytosol] | several | - | - | -
CYTDt2r: Cytidine Transport in via Proton Symport, Reversible | Cytidine [extracellular space] + proton [extracellular space] ⇌ Cytidine [cytosol] + proton [cytosol] | several | - | - | -
DADNt2r: deoxyadenosine transport in via proton symport reversible | 2-deoxyadenosine [extracellular space] + proton [extracellular space] ⇌ 2-deoxyadenosine [cytosol] + proton [cytosol] | several | - | - | -
DAPabc: M-diaminopimelic acid ABC transport | meso-2,6-Diaminoheptanedioate [extracellular space] + ATP [cytosol] + Water [cytosol] → meso-2,6-Diaminoheptanedioate [cytosol] + ADP [cytosol] + proton [cytosol] + hydrogenphosphate [cytosol] | several | - | unknown gene | -
DCYTt2r: deoxycytidine transport in via proton symport reversible | Deoxycytidine [extracellular space] + proton [extracellular space] ⇌ Deoxycytidine [cytosol] + proton [cytosol] | several | - | - | -
DDGLCNt2r: 2-dehydro-3-deoxy-D-gluconate transport via proton symport, reversible | 2-Dehydro-3-deoxy-D-gluconate [extracellular space] + proton [extracellular space] ⇌ 2-Dehydro-3-deoxy-D-gluconate [cytosol] + proton [cytosol] | several | - | g.25151.CDS.1191 | -
DRIBabc: Deoxyribose transport via ABC system | ATP [cytosol] + 2-deoxy-D-ribose [extracellular space] + Water [cytosol] → ADP [cytosol] + 2-deoxy-D-ribose [cytosol] + proton [cytosol] + hydrogenphosphate [cytosol] | several | - | (g.25151.CDS.1312 or g.25151.CDS.2032) and unknown genes | -
FE2abc: iron (II) transport via ABC system | ATP [cytosol] + Fe2+ [extracellular space] + Water [cytosol] → ADP [cytosol] + Fe2+ [cytosol] + proton [cytosol] + hydrogenphosphate [cytosol] | several | - | - | -
FE3abc: iron (III) transport via ABC system | ATP [cytosol] + Fe3+ [extracellular space] + Water [cytosol] → ADP [cytosol] + Fe3+ [cytosol] + proton [cytosol] + hydrogenphosphate [cytosol] | several | 3.6.3.30 | unknown gene | -
FOLt: Folate transport via proton simport | Folate [extracellular space] + proton [extracellular space] ⇌ Folate [cytosol] + proton [cytosol] | several | - | unknown gene | -
FORt: formate transport via diffusion | Formate [extracellular space] ⇌ Formate [cytosol] | several | - | - | -
FUMt2r: fumarate reversible transport via symport | Fumarate [extracellular space] + proton [extracellular space] ⇌ Fumarate [cytosol] + proton [cytosol] | several | - | g.25151.CDS.856 | -
GBBTNabc: gbbtn[c] ABC transport | ATP [cytosol] + gamma-butyrobetaine [extracellular space] + Water [cytosol] → ADP [cytosol] + gamma-butyrobetaine [cytosol] + proton [cytosol] + hydrogenphosphate [cytosol] | several | - | g.25151.CDS.754 and unknown genes | -
GCALDt: Glycoaldehydye reversible transport | glycolaldehyde [extracellular space] ⇌ glycolaldehyde [cytosol] | several | - | - | -
GLNt2r: L-glutamine reversible transport via proton symport | L-glutamine [extracellular space] + proton [extracellular space] ⇌ L-glutamine [cytosol] + proton [cytosol] | several | - | - | -
GLUt2r: L-glutamate transport via proton symport, reversible | L-glutamate(1-) [extracellular space] + proton [extracellular space] ⇌ L-glutamate(1-) [cytosol] + proton [cytosol] | several | - | - | -
GLYASNabc: Glycyl-L-asparagine transport via ABC system | ATP [cytosol] + Glycyl-L-asparagine [extracellular space] + Water [cytosol] → ADP [cytosol] + Glycyl-L-asparagine [cytosol] + proton [cytosol] + hydrogenphosphate [cytosol] | several | - | g.25151.CDS.110 or (g.25151.CDS.1744 or g.25151.CDS.1387 or g.25151.CDS.29 or g.25151.CDS.1776) or g.25151.CDS.1173 or (g.25151.CDS.249 or g.25151.CDS.1523 or g.25151.CDS.1209) | -
GLYASPabc: Glycyl-L-aspartate transport via ABC system | ATP [cytosol] + Glycyl-L-aspartate [extracellular space] + Water [cytosol] → ADP [cytosol] + Glycyl-L-aspartate [cytosol] + proton [cytosol] + hydrogenphosphate [cytosol] | several | - | g.25151.CDS.110 or (g.25151.CDS.1744 or g.25151.CDS.1776 or g.25151.CDS.29 or g.25151.CDS.1387) or g.25151.CDS.1173 or (g.25151.CDS.1209 or g.25151.CDS.249 or g.25151.CDS.1523) | -
GLYBabc: Glycine betaine transport via ABC system | ATP [cytosol] + glycine betaine [extracellular space] + Water [cytosol] → ADP [cytosol] + glycine betaine [cytosol] + proton [cytosol] + hydrogenphosphate [cytosol] | several | - | (g.25151.CDS.754 and unknown genes or g.25151.CDS.356 | -
GLYCYSabc: Gly-Cys ABC transporter | ATP [cytosol] + Gly-Cys [extracellular space] + Water [cytosol] → ADP [cytosol] + Gly-Cys [cytosol] + proton [cytosol] + hydrogenphosphate [cytosol] | several | - | g.25151.CDS.110 or (g.25151.CDS.1744 or g.25151.CDS.1776 or g.25151.CDS.29 or g.25151.CDS.1387) or g.25151.CDS.1173 or (g.25151.CDS.1209 or g.25151.CDS.249 or g.25151.CDS.1523) | -
GLYCt: Glycerol Transport via Channel | Glycerol [cytosol] ⇌ Glycerol [extracellular space] | several | - | - | -
GLYGLNabc: Glycyl-L-glutamine transport via ABC system | ATP [cytosol] + Glycyl-L-glutamine [extracellular space] + Water [cytosol] → ADP [cytosol] + Glycyl-L-glutamine [cytosol] + proton [cytosol] + hydrogenphosphate [cytosol] | several | - | g.25151.CDS.110 or (g.25151.CDS.1744 or g.25151.CDS.1387 or g.25151.CDS.1776 or g.25151.CDS.29) or g.25151.CDS.1173 or (g.25151.CDS.1209 or g.25151.CDS.249 or g.25151.CDS.1523) | -
GLYGLUabc: Glycyl-L-glutamate transport via ABC system | ATP [cytosol] + Glycyl-L-glutamate [extracellular space] + Water [cytosol] → ADP [cytosol] + Glycyl-L-glutamate [cytosol] + proton [cytosol] + hydrogenphosphate [cytosol] | several | - | g.25151.CDS.110 or (g.25151.CDS.1776 or g.25151.CDS.29 or g.25151.CDS.1387 or g.25151.CDS.1744) or g.25151.CDS.1173 or (g.25151.CDS.1209 or g.25151.CDS.249 or g.25151.CDS.1523) | -
GLYLEUPEPT1tc: Transport of Glycylleucine by the Apical Pept1 Amino Acid Transporters | Glycylleucine [extracellular space] + proton [extracellular space] → Glycylleucine [cytosol] + proton [cytosol] | several | - | g.25151.CDS.110 or (g.25151.CDS.1744 or g.25151.CDS.1387 or g.25151.CDS.1776 or g.25151.CDS.29) or g.25151.CDS.1173 or (g.25151.CDS.1209 or g.25151.CDS.249 or g.25151.CDS.1523) | -
GLYMETabc: Glycyl-L-methionine transport via ABC system | ATP [cytosol] + Glycyl-L-methionine [extracellular space] + Water [cytosol] → ADP [cytosol] + Glycyl-L-methionine [cytosol] + proton [cytosol] + hydrogenphosphate [cytosol] | several | - | g.25151.CDS.110 or (g.25151.CDS.1387 or g.25151.CDS.29 or g.25151.CDS.1776 or g.25151.CDS.1744) or g.25151.CDS.1173 or (g.25151.CDS.1209 or g.25151.CDS.249 or g.25151.CDS.1523) | -
GLYPHEabc: Glycyl-L-phenylalanine transport via ABC system | ATP [cytosol] + Glycylphenylalanine [extracellular space] + Water [cytosol] → ADP [cytosol] + Glycylphenylalanine [cytosol] + proton [cytosol] + hydrogenphosphate [cytosol] | several | - | g.25151.CDS.110 or (g.25151.CDS.1744 or g.25151.CDS.29 or g.25151.CDS.1776 or g.25151.CDS.1387) or g.25151.CDS.1173 or (g.25151.CDS.1209 or g.25151.CDS.249 or g.25151.CDS.1523) | -
GLYPROabc: Glycyl-L-proline transport via ABC system | ATP [cytosol] + Glycylproline [extracellular space] + Water [cytosol] → ADP [cytosol] + Glycylproline [cytosol] + proton [cytosol] + hydrogenphosphate [cytosol] | several | - | g.25151.CDS.110 or (g.25151.CDS.1387 or g.25151.CDS.29 or g.25151.CDS.1776 or g.25151.CDS.1744) or g.25151.CDS.1173 or (g.25151.CDS.249 or g.25151.CDS.1523 or g.25151.CDS.1209) | -
GLYTYRabc: Glycyl-L-tyrosine transport via ABC system | ATP [cytosol] + Glycyl-L-tyrosine [extracellular space] + Water [cytosol] → ADP [cytosol] + Glycyl-L-tyrosine [cytosol] + proton [cytosol] + hydrogenphosphate [cytosol] | several | - | g.25151.CDS.110 or (g.25151.CDS.1744 or g.25151.CDS.1387 or g.25151.CDS.1776 or g.25151.CDS.29) or g.25151.CDS.1173 or (g.25151.CDS.249 or g.25151.CDS.1523 or g.25151.CDS.1209) | -
GLYt2r: Glycine Reversible Transport via Proton Symport | Glycine [extracellular space] + proton [extracellular space] ⇌ Glycine [cytosol] + proton [cytosol] | several | - | - | -
GUAt: Transport of Guanine | Guanine [extracellular space] ⇌ Guanine [cytosol] | several | - | - | -
GUAt2: guanine transport in via proton symport | Guanine [extracellular space] + proton [extracellular space] → Guanine [cytosol] + proton [cytosol] | several | - | - | -
H2Ot: H2O Transport via Diffusion | Water [extracellular space] ⇌ Water [cytosol] | several | - | unknown gene | -
HEMEti: Heme transport via ABC system | ATP [cytosol] + Water [cytosol] + Protoheme [extracellular space] → ADP [cytosol] + proton [cytosol] + Protoheme [cytosol] + hydrogenphosphate [cytosol] | several | 3.6.3.41 | unknown gene | -
HG2abc: Mercury (Hg+2) ABC transporter | ATP [cytosol] + Water [cytosol] + Hg2+ [cytosol] → ADP [cytosol] + proton [cytosol] + Hg2+ [extracellular space] + hydrogenphosphate [cytosol] | several | - | g.25151.CDS.1108 or g.25151.CDS.148 or g.25151.CDS.1552 or g.25151.CDS.1571 or g.25151.CDS.399 or g.25151.CDS.403 | -
HISt2r: L-histidine reversible transport via proton symport | proton [extracellular space] + L-histidine [extracellular space] ⇌ proton [cytosol] + L-histidine [cytosol] | several | - | - | -
HYXNti: Hypoxanthine transport irreversible | Hypoxanthine [extracellular space] → Hypoxanthine [cytosol] | several | - | g.25151.CDS.1513 | -
ILEt2r: L-isoleucine reversible transport via proton symport | proton [extracellular space] + L-isoleucine [extracellular space] ⇌ proton [cytosol] + L-isoleucine [cytosol] | several | - | g.25151.CDS.307 | -
INSt: Transport of Inosine (Diffusion) | Inosine [extracellular space] ⇌ Inosine [cytosol] | several | - | - | -
LEUt2r: L-leucine reversible transport via proton symport | proton [extracellular space] + L-leucine [extracellular space] ⇌ proton [cytosol] + L-leucine [cytosol] | several | - | g.25151.CDS.307 | -
LYSt2r: L-lysine reversible transport via proton symport | proton [extracellular space] + L-lysinium(1+) [extracellular space] ⇌ proton [cytosol] + L-lysinium(1+) [cytosol] | several | - | - | -
L_LACt2r: L-Lactate Reversible Transport via Proton Symport | proton [extracellular space] + (S)-lactate [extracellular space] ⇌ proton [cytosol] + (S)-lactate [cytosol] | several | - | g.25151.CDS.644 | -
MALNt: Transport of malonate [extraorganism-cytosol](secondary symport) | Malonate [extracellular space] + Sodium [extracellular space] ⇌ Malonate [cytosol] + Sodium [cytosol] | several | - | g.25151.CDS.351 and g.25151.CDS.218 | -
METALAabc: L-methionyl-L-alanine transport via ABC system | ATP [cytosol] + Water [cytosol] + L-methionyl-L-alanine [extracellular space] → ADP [cytosol] + proton [cytosol] + L-methionyl-L-alanine [cytosol] + hydrogenphosphate [cytosol] | several | - | g.25151.CDS.110 or (g.25151.CDS.1744 or g.25151.CDS.1776 or g.25151.CDS.29 or g.25151.CDS.1387) or g.25151.CDS.1173 or (g.25151.CDS.1209 or g.25151.CDS.249 or g.25151.CDS.1523) | -
METDabc: D-methionine transport via ABC system | ATP [cytosol] + Water [cytosol] + D-Methionine [extracellular space] → ADP [cytosol] + proton [cytosol] + D-Methionine [cytosol] + hydrogenphosphate [cytosol] | several | - | (g.25151.CDS.1015 or g.25151.CDS.2016) and (g.25151.CDS.1624 or g.25151.CDS.2082) and unknown gene | -
METSOX1abc: L-methionine S-oxide transport via ABC system | ATP [cytosol] + Water [cytosol] + L-Methionine Sulfoxide [extracellular space] → ADP [cytosol] + proton [cytosol] + L-Methionine Sulfoxide [cytosol] + hydrogenphosphate [cytosol] | several | - | (g.25151.CDS.1624 or g.25151.CDS.2082) and (g.25151.CDS.1015 or g.25151.CDS.2016) and unknown gene | -
METSOXR1r: L-methionine-S-oxide reductase, reversible | L-Methionine Sulfoxide + Reduced thioredoxin ⇌ Water + L-methionine + Oxidized thioredoxin | cytosol | - | g.25151.CDS.287 | -
METt2r: L-methionine reversible transport via proton symport | proton [extracellular space] + L-methionine [extracellular space] ⇌ proton [cytosol] + L-methionine [cytosol] | several | - | - | -
METSOX2abc: L-methionine R-oxide transport via ABC system | ATP [cytosol] + Water [cytosol] + L-methionine-R-sulfoxide [extracellular space] → ADP [cytosol] + proton [cytosol] + L-methionine-R-sulfoxide [cytosol] + hydrogenphosphate [cytosol] | several | - | (g.25151.CDS.1624 or g.25151.CDS.2082) and (g.25151.CDS.2016 or g.25151.CDS.1015) and unknown gene | -
METabc: L-methionine transport via ABC system | ATP [cytosol] + Water [cytosol] + L-methionine [extracellular space] → ADP [cytosol] + proton [cytosol] + L-methionine [cytosol] + hydrogenphosphate [cytosol] | several | - | unknown gene and (g.25151.CDS.2082 or g.25151.CDS.1624) and (g.25151.CDS.2016 or g.25151.CDS.1015) | -
MK8t: Menaquinone Secretion/ Uptake (Menaquinone 8) | Menaquinone 8 [cytosol] ⇌ Menaquinone 8 [extracellular space] | several | - | - | -
MNabc: manganese transport via ABC system | ATP [cytosol] + Water [cytosol] + Mn2+ [extracellular space] → ADP [cytosol] + proton [cytosol] + Mn2+ [cytosol] + hydrogenphosphate [cytosol] | several | 3.6.3.35 | (g.25151.CDS.1323 or g.25151.CDS.1600) and (g.25151.CDS.1195 or g.25151.CDS.1562) and (g.25151.CDS.1815 or g.25151.CDS.1075) and (g.25151.CDS.1798 or g.25151.CDS.1229) | -
MNt2: manganese transport in via proton symport | proton [extracellular space] + Mn2+ [extracellular space] → proton [cytosol] + Mn2+ [cytosol] | several | - | g.25151.CDS.707 or g.25151.CDS.1239 | -
NACt2r: Nicotinic acid transport by proton symport reversible | proton [cytosol] + Nicotinate [cytosol] ⇌ proton [extracellular space] + Nicotinate [extracellular space] | several | - | - | -
NH4tb: Transport of Ammonium ion | Ammonium [extracellular space] ⇌ Ammonium [cytosol] | several | - | - | -
O2t: O2 Transport (Diffusion) | O2 [extracellular space] ⇌ O2 [cytosol] | several | - | unknown gene | -
OCDCEAtr: Fatty Acid Transport via Diffusion | octadecenoate (n-C18:1) [extracellular space] ⇌ octadecenoate (n-C18:1) [cytosol] | several | - | - | -
ORNt2r: orntithine reversible transport in via proton symport | proton [extracellular space] + Ornithine [extracellular space] ⇌ proton [cytosol] + Ornithine [cytosol] | several | - | - | -
PBt: Lead (Pb+2) ABC transporter | ATP [cytosol] + Water [cytosol] + Lead [cytosol] → ADP [cytosol] + proton [cytosol] + Lead [extracellular space] + hydrogenphosphate [cytosol] | several | - | g.25151.CDS.1571 or g.25151.CDS.399 or g.25151.CDS.403 or g.25151.CDS.1108 or g.25151.CDS.1552 or g.25151.CDS.148 | -
PHEt2r: L-phenylalanine reversible transport via proton symport | proton [extracellular space] + L-phenylalanine [extracellular space] ⇌ proton [cytosol] + L-phenylalanine [cytosol] | several | - | g.25151.CDS.1008 and unknown gene | -
PIabc: phosphate transport via ABC system | ATP [cytosol] + Water [cytosol] + hydrogenphosphate [extracellular space] → ADP [cytosol] + proton [cytosol] + 2 hydrogenphosphate [cytosol] | several | 3.6.3.27 | g.25151.CDS.1489 and g.25151.CDS.1192 and g.25151.CDS.1492 and g.25151.CDS.1268 | -
PIt6b: Transport of Orthophosphate | proton [extracellular space] + hydrogenphosphate [extracellular space] ⇌ proton [cytosol] + hydrogenphosphate [cytosol] | several | - | g.25151.CDS.1040 or g.25151.CDS.1171 or g.25151.CDS.1388 | -
PPIt2e: Diphosphate export via proton symport | proton [cytosol] + Diphosphate [cytosol] → proton [extracellular space] + Diphosphate [extracellular space] | several | - | g.25151.CDS.1171 or g.25151.CDS.1040 or g.25151.CDS.1388 | -
PROPAT4te: Transport of Proline via Pat4 | L-proline [extracellular space] ⇌ L-proline [cytosol] | several | - | g.25151.CDS.1962 | -
PROabc: L-proline transport via ABC system | ATP [cytosol] + Water [cytosol] + L-proline [extracellular space] → ADP [cytosol] + proton [cytosol] + hydrogenphosphate [cytosol] + L-proline [cytosol] | several | - | g.25151.CDS.356 | -
PROt2: L proline transport in via proton symport | proton [extracellular space] + L-proline [extracellular space] → proton [cytosol] + L-proline [cytosol] | several | - | g.25151.CDS.1962 | -
PROt4: Na+/Proline-L Symporter | Sodium [extracellular space] + L-proline [extracellular space] → Sodium [cytosol] + L-proline [cytosol] | several | - | g.25151.CDS.336 | -
PYDAMabc: Pyridoxamine transport via ECF transporter | ATP [cytosol] + Water [cytosol] + Pyridoxamine [extracellular space] → ADP [cytosol] + proton [cytosol] + hydrogenphosphate [cytosol] + Pyridoxamine [cytosol] | several | - | - | -
PYDXNabc: Pyridoxine transport via ECF transporter | ATP [cytosol] + Water [cytosol] + Pyridoxine [extracellular space] → ADP [cytosol] + proton [cytosol] + hydrogenphosphate [cytosol] + Pyridoxine [cytosol] | several | - | - | -
PYDXabc: Pyridoxal transport via ECF transporter | ATP [cytosol] + Water [cytosol] + Pyridoxal [extracellular space] → ADP [cytosol] + proton [cytosol] + hydrogenphosphate [cytosol] + Pyridoxal [cytosol] | several | - | - | -
PYRt2r: Transport of Pyruvate Reversible via Proton Symport | proton [extracellular space] + pyruvate [extracellular space] ⇌ proton [cytosol] + pyruvate [cytosol] | several | - | - | -
Q8abc: Ubiquinone-8 uptake via ABC transporter | ATP [cytosol] + Water [cytosol] + Ubiquinone-8 [extracellular space] → ADP [cytosol] + proton [cytosol] + hydrogenphosphate [cytosol] + Ubiquinone-8 [cytosol] | several | - | - | -
SERt2r: L-serine reversible transport via proton symport | proton [extracellular space] + L-serine [extracellular space] ⇌ proton [cytosol] + L-serine [cytosol] | several | - | - | -
SHEMEabc: Siroheme transport via ABC system | ATP [cytosol] + Water [cytosol] + Siroheme [extracellular space] → ADP [cytosol] + proton [cytosol] + hydrogenphosphate [cytosol] + Siroheme [cytosol] | several | - | - | -
SO4t2: sulfate transport in via proton symport | proton [extracellular space] + sulfate [extracellular space] ⇌ proton [cytosol] + sulfate [cytosol] | several | - | g.25151.CDS.717 or g.25151.CDS.709 | -
SPMDabc: spermidine transport via ABC system | ATP [cytosol] + Water [cytosol] + Spermidine [extracellular space] → ADP [cytosol] + proton [cytosol] + hydrogenphosphate [cytosol] + Spermidine [cytosol] | several | 3.6.3.31 | unknown gene | -
SUCCt2r: succinate transport via proton symport | proton [extracellular space] + Succinate [extracellular space] ⇌ proton [cytosol] + Succinate [cytosol] | several | - | - | -
THMDt2r: Thymidine Transport in via Proton Symport Reversible | proton [extracellular space] + Thymidine [extracellular space] ⇌ proton [cytosol] + Thymidine [cytosol] | several | - | - | -
THMabc: thiamine transport via ABC system | ATP [cytosol] + Water [cytosol] + Thiamin [extracellular space] → ADP [cytosol] + proton [cytosol] + hydrogenphosphate [cytosol] + Thiamin [cytosol] | several | - | g.25151.CDS.384 and g.25151.CDS.819 and unknown gene | -
THRt2r: L-threonine reversible transport via proton symport | proton [extracellular space] + L-threonine [extracellular space] ⇌ proton [cytosol] + L-threonine [cytosol] | several | - | - | -
TRPt2r: L-tryptophan reversible transport via proton symport | proton [extracellular space] + L-tryptophan [extracellular space] ⇌ proton [cytosol] + L-tryptophan [cytosol] | several | - | g.25151.CDS.1008 | -
TYRt2r: L-tyrosine reversible transport via proton symport | proton [extracellular space] + L-tyrosine [extracellular space] ⇌ proton [cytosol] + L-tyrosine [cytosol] | several | - | g.25151.CDS.1008 | -
URAt2: uracil transport in via proton symport | proton [extracellular space] + uracil [extracellular space] → proton [cytosol] + uracil [cytosol] | several | - | - | -
URIt2r: Uridine Transport in via Proton Symport Reversible | proton [extracellular space] + Uridine [extracellular space] ⇌ proton [cytosol] + Uridine [cytosol] | several | - | - | -
VALt2r: L-valine reversible transport via proton symport | proton [extracellular space] + L-valine [extracellular space] ⇌ proton [cytosol] + L-valine [cytosol] | several | - | g.25151.CDS.307 | -
r2137: Major Facilitator(MFS) TCDB:2.A.1.14.6 | Chloride [extracellular space] ⇌ Chloride [cytosol] | several | - | unknown gene | -
Cuabc: Copper transport via ABC system | ATP [cytosol] + Cu2+ [extracellular space] + Water [cytosol] → ADP [cytosol] + Cu2+ [cytosol] + proton [cytosol] + hydrogenphosphate [cytosol] | several | 3.6.3.4 | g.25151.CDS.148 or g.25151.CDS.1552 or g.25151.CDS.1108 or g.25151.CDS.1571 or g.25151.CDS.403 or g.25151.CDS.399 | -
Cut1: Copper export via ATPase | ATP [cytosol] + Cu2+ [cytosol] + Water [cytosol] → ADP [cytosol] + Cu2+ [extracellular space] + proton [cytosol] + hydrogenphosphate [cytosol] | several | 3.6.3, 3.6.3.4 | g.25151.CDS.1552 or g.25151.CDS.148 or g.25151.CDS.1108 or g.25151.CDS.403 or g.25151.CDS.399 or g.25151.CDS.1571 | -
MG2abc: magnesium transport via ABC system | ATP [cytosol] + Water [cytosol] + magnesium [extracellular space] → ADP [cytosol] + proton [cytosol] + magnesium [cytosol] + hydrogenphosphate [cytosol] | several | 3.6.3.2 | unknown gene | -
MGt5: magnesium transport in/out via permease (no H+) | magnesium [cytosol] ⇌ magnesium [extracellular space] | several | - | g.25151.CDS.1604 | -
PPAt2: propionate transporter, irreversible | propionate [cytosol] → propionate [extracellular space] | several | - | - | -
PPAt2i: propionate transport in via proton symport irreversible | proton [extracellular space] + propionate [extracellular space] → proton [cytosol] + propionate [cytosol] | several | - | - | -
PPAt2r: Propionate transport via proton symport reversible | proton [cytosol] + propionate [cytosol] ⇌ proton [extracellular space] + propionate [extracellular space] | several | - | - | -
RIBABCte: D-ribose transport out via ABC system | ATP [cytosol] + Water [cytosol] + D-ribose [cytosol] → ADP [cytosol] + proton [cytosol] + hydrogenphosphate [cytosol] + D-ribose [extracellular space] | several | - | unknown genes and (g.25151.CDS.2032 or g.25151.CDS.1312) and unknown gene | -
RIBabc: D-ribose transport via ABC system | ATP [cytosol] + Water [cytosol] + D-ribose [extracellular space] → ADP [cytosol] + proton [cytosol] + hydrogenphosphate [cytosol] + D-ribose [cytosol] | several | 3.6.3.17 | unknown genes and (g.25151.CDS.2032 or g.25151.CDS.1312) and unknown gene | -

Genes: g.25151.CDS.1408, g.25151.CDS.1986, g.25151.CDS.110, g.25151.CDS.1744, g.25151.CDS.1387, g.25151.CDS.1776, g.25151.CDS.29, g.25151.CDS.1173, g.25151.CDS.1209, g.25151.CDS.1523, g.25151.CDS.249, g.25151.CDS.976, g.25151.CDS.754, g.25151.CDS.2015, g.25151.CDS.1108, g.25151.CDS.148, g.25151.CDS.1552, g.25151.CDS.403, g.25151.CDS.399, g.25151.CDS.1571, g.25151.CDS.1963, g.25151.CDS.1622, g.25151.CDS.323, g.25151.CDS.772, g.25151.CDS.1604, g.25151.CDS.1191, g.25151.CDS.1312, g.25151.CDS.2032, g.25151.CDS.856, g.25151.CDS.356, g.25151.CDS.1513, g.25151.CDS.307, g.25151.CDS.1281, g.25151.CDS.517, g.25151.CDS.1086, g.25151.CDS.1933, g.25151.CDS.664, g.25151.CDS.644, g.25151.CDS.351, g.25151.CDS.218, g.25151.CDS.1015, g.25151.CDS.2016, g.25151.CDS.1624, g.25151.CDS.2082, g.25151.CDS.287, g.25151.CDS.1323, g.25151.CDS.1600, g.25151.CDS.1195, g.25151.CDS.1562, g.25151.CDS.1815, g.25151.CDS.1075, g.25151.CDS.1798, g.25151.CDS.1229, g.25151.CDS.707, g.25151.CDS.1239, g.25151.CDS.1008, g.25151.CDS.1489, g.25151.CDS.1192, g.25151.CDS.1492, g.25151.CDS.1268, g.25151.CDS.1040, g.25151.CDS.1171, g.25151.CDS.1388, g.25151.CDS.1962, g.25151.CDS.336, g.25151.CDS.717, g.25151.CDS.709, g.25151.CDS.384, g.25151.CDS.819, g.25151.CDS.950, g.25151.CDS.603, g.25151.CDS.1337, g.25151.CDS.1275, g.25151.CDS.861